Cysteine and methionine metabolism in Gardnerella vaginalis JCP8522
Subsystem of 1261071.4 (emmamglass/Gardnerella_Pangenome), a genome-scale metabolic model of Gardnerella vaginalis JCP8522. It holds 12 reactions and 16 genes.
The model file names no subsystems; reactions are grouped by the subsystem or pathway that their identifiers have in BiGG, VMH, KEGG or MetaCyc, so a group may be only a fragment of its pathway.
Identifiers like gva:HMPREF0424_0663 are KEGG genes, often of other species, which seem to stand in for this genome's matching genes.

reaction | equation | compartment | EC | gene rule | PMID
3-Mercaptolactate:NAD+ oxidoreductase | 3-Mercaptolactate + NAD <-> Mercaptopyruvate + NADH + H+ | cytosol | 1.1.1.27 | gva:HMPREF0424_0663 or gvg:HMPREF0421_20527 | -
5'-methylthioadenosine nucleosidase | 5-Methylthioadenosine + H2O <-> 5-Methylthio-D-ribose + Adenine | cytosol | 3.2.2.16, 3.2.2.9 | gvg:HMPREF0421_20379 or gvh:HMPREF9231_1204 | -
S-Adenosyl-L-homocysteine homocysteinylribohydrolase | H2O + S-Adenosyl-homocysteine <-> S-Ribosylhomocysteine + Adenine | cytosol | 3.2.2.9 | gvg:HMPREF0421_20379 or gvh:HMPREF9231_1204 | -
S-(5-deoxy-D-ribos-5-yl)-L-homocysteine homocysteine-lyase[(4S)-4,5-dihydroxypentan-2,3-dione-forming] | S-Ribosylhomocysteine -> N-(3-Oxododecanoyl)homoserine lactone + Homocysteine | cytosol | 4.4.1.21 | gvg:HMPREF0421_20913 | -
5-Methyltetrahydrofolate:L-homocysteine S-methyltransferase | Homocysteine + 5-Methyltetrahydrofolate <-> L-Methionine + Tetrahydrofolate | cytosol | 2.1.1.13 | daa:AKL17_2636 | -
Methionine Adenosyltransferase | H2O + ATP + L-Methionine -> Phosphate + PPi + S-Adenosyl-L-methionine + H+ | cytosol | 2.5.1.6 | gvh:HMPREF9231_0802 | -
DNA (cytosine-5-)-methyltransferase | DNA cytosine + S-Adenosyl-L-methionine <-> DNA 5-methylcytosine + S-Adenosyl-homocysteine + H+ | cytosol | 2.1.1.37 | plh:VT85_23895 or echg:FY206_05140 | -
ADENOSYLHOMOCYSTEINASE-RXN | H2O + S-Adenosyl-homocysteine <-> Homocysteine + Adenosine | cytosol | 3.3.1.1 | gvg:HMPREF0421_20382 | -
5-Methyltetrahydropteroyltriglutamate---Homocysteine S-Methyltransferase | Homocysteine + 5-Methyltetrahydropteroyltri-L-glutamate -> L-Methionine + Tetrahydropteroyltri-L-glutamate | cytosol | 2.1.1.14 | gvh:HMPREF9231_0819 | -
Serine Acetyltransferase | L-Serine + Acetyl-CoA <-> CoA + O-Acetyl-L-serine | cytosol | 2.3.1.30 | gvg:HMPREF0421_21032 or mpl:Mpal_1220 | -
Cysteine Synthase | H2S + O-Acetyl-L-serine -> Acetate + L-Cysteine | cytosol | 2.5.1.47, 2.5.1.65 | pfla:Pflav_073950 or gvg:HMPREF0421_21031 | -
L-Serine hydro-lyase (deaminating) | L-Serine <-> Dehydroalanine + H2O | cytosol | 4.3.1.17 | gvg:HMPREF0421_20456 | -

Genes: daa:AKL17_2636, gva:HMPREF0424_0663, gvg:HMPREF0421_20527, pfla:Pflav_073950, gvg:HMPREF0421_21031, gvg:HMPREF0421_20379, gvh:HMPREF9231_1204, gvg:HMPREF0421_21032, mpl:Mpal_1220, gvh:HMPREF9231_0819, gvh:HMPREF9231_0802, gvg:HMPREF0421_20913, plh:VT85_23895, echg:FY206_05140, gvg:HMPREF0421_20456, gvg:HMPREF0421_20382